TRUNC_050 (petemeng/metagenomics-best-practices): L-isoleucine biosynthesis III
Organism: an organism or community that the file does not name
21 reactions and 4 genes.

1. L-Leucine:2-oxoglutarate aminotransferase, EC 2.6.1.42
   2-Oxoglutarate + L-Leucine <-> L-Glutamate + 4MOP  (cytosol)

2. L-Valine:2-oxoglutarate aminotransferase, EC 2.6.1.42
   2-Oxoglutarate + L-Valine <-> L-Glutamate + 3-Methyl-2-oxobutanoate  (cytosol)

3. L-Isoleucine:2-oxoglutarate aminotransferase, EC 2.6.1.42
   2-Oxoglutarate + L-Isoleucine <-> L-Glutamate + 3MOP  (cytosol)

4. (R)-2,3-Dihydroxy-3-methylbutanoate:NADP+ oxidoreductase (isomerizing), EC 1.1.1.86
   NADP + (2R)-2,3-dihydroxy-3-methylbutanoate <-> H+ + NADPH + (2S)-2-hydroxy-2-methyl-3-oxobutanoate  (cytosol)
   Genes: TRUNC_050__k141_10972_22

5. (S)-2-Acetolactate pyruvate-lyase (carboxylating), EC 2.2.1.6
   TPP + (2S)-2-hydroxy-2-methyl-3-oxobutanoate <-> Pyruvate + 2-Hydroxyethyl-ThPP  (cytosol)
   Genes: TRUNC_050__k141_10972_20 and TRUNC_050__k141_10972_21

6. pyruvate:pyruvate acetaldehydetransferase (decarboxylating), EC 2.2.1.6
   2 Pyruvate + H+ -> CO2 + ALCTT  (cytosol)
   Genes: TRUNC_050__k141_10972_20 and TRUNC_050__k141_10972_21

7. 2-Acetolactate pyruvate-lyase (carboxylating), EC 2.2.1.6
   ALCTT + TPP <-> Pyruvate + 2-Hydroxyethyl-ThPP  (cytosol)
   Genes: TRUNC_050__k141_10972_20 and TRUNC_050__k141_10972_21

8. pyruvate:thiamin diphosphate acetaldehydetransferase (decarboxylating), EC 2.2.1.6
   Pyruvate + H+ + TPP -> CO2 + 2-Hydroxyethyl-ThPP  (cytosol)
   Genes: TRUNC_050__k141_10972_20 and TRUNC_050__k141_10972_21

9. (S)-2-Aceto-2-hydroxybutanoate pyruvate-lyase (carboxylating), EC 2.2.1.6
   2-Hydroxyethyl-ThPP + 2-Oxobutyrate <-> TPP + 2-Aceto-2-hydroxybutanoate  (cytosol)
   Genes: TRUNC_050__k141_10972_20 and TRUNC_050__k141_10972_21

10. (S)-2-Aceto-2-hydroxybutanoate:NADP+ oxidoreductase (isomerizing), EC 1.1.1.86
   2-Aceto-2-hydroxybutanoate <-> (R)-3-Hydroxy-3-methyl-2-oxopentanoate  (cytosol)
   Genes: TRUNC_050__k141_10972_22

11. (R)-2,3-Dihydroxy-3-methylpentanoate:NADP+ oxidoreductase (isomerizing), EC 1.1.1.86
   NADP + 2,3-Dihydroxy-3-methylvalerate <-> H+ + NADPH + (R)-3-Hydroxy-3-methyl-2-oxopentanoate  (cytosol)
   Genes: TRUNC_050__k141_10972_22

12. ketol-acid reductoisomerase (2-Acetolactate), EC 1.1.1.86
   H+ + NADPH + 2-Aceto-2-hydroxybutanoate <-> NADP + 2,3-Dihydroxy-3-methylvalerate  (cytosol)
   Genes: TRUNC_050__k141_10972_22

13. (R)-2,3-Dihydroxy-3-methylpentanoate hydro-lyase, EC 4.2.1.9
   2,3-Dihydroxy-3-methylvalerate -> H2O + 3MOP  (cytosol)
   Genes: TRUNC_050__k141_20443_144

14. dihydroxy-acid dehydratase (2,3-dihydroxy-3-methylpentanoate), EC 4.2.1.9
   2,3-Dihydroxy-3-methylvalerate -> H2O + (R)-2-Oxo-3-methylpentanoate  (cytosol)
   Genes: TRUNC_050__k141_20443_144

15. pyruvate:2-oxobutanoate acetaldehydetransferase (decarboxylating), EC 2.2.1.6
   Pyruvate + H+ + 2-Oxobutyrate -> CO2 + 2-Aceto-2-hydroxybutanoate  (cytosol)
   Genes: TRUNC_050__k141_10972_20 and TRUNC_050__k141_10972_21

16. pyruvate:pyruvate acetaldehydetransferase (decarboxylating), EC 2.2.1.6
   2 Pyruvate + H+ -> CO2 + (2S)-2-hydroxy-2-methyl-3-oxobutanoate  (cytosol)
   Genes: TRUNC_050__k141_10972_20 and TRUNC_050__k141_10972_21

17. (S)-2-Acetolactate methylmutase, EC 1.1.1.86
   (2S)-2-hydroxy-2-methyl-3-oxobutanoate <-> 2-Oxo-3-hydroxyisovalerate  (cytosol)
   Genes: TRUNC_050__k141_10972_22

18. (R)-2,3-Dihydroxy-3-methylbutanoate:NADP+ oxidoreductase (isomerizing), EC 1.1.1.86
   NADP + 2,3-Dihydroxy-isovalerate <-> H+ + NADPH + 2-Oxo-3-hydroxyisovalerate  (cytosol)
   Genes: TRUNC_050__k141_10972_22

19. 2,3-Dihydroxy-3-methylbutanoate:NADP+ oxidoreductase (isomerizing), EC 1.1.1.86
   ALCTT + H+ + NADPH -> NADP + 2,3-Dihydroxy-isovalerate  (cytosol)
   Genes: TRUNC_050__k141_10972_22

20. 2,3-Dihydroxy-3-methylbutanoate hydro-lyase, EC 4.2.1.9
   2,3-Dihydroxy-isovalerate -> H2O + 3-Methyl-2-oxobutanoate  (cytosol)
   Genes: TRUNC_050__k141_20443_144

21. (R)-2,3-Dihydroxy-3-methylbutanoate hydro-lyase, EC 4.2.1.9
   (2R)-2,3-dihydroxy-3-methylbutanoate -> H2O + 3-Methyl-2-oxobutanoate  (cytosol)
   Genes: TRUNC_050__k141_20443_144

Genes: TRUNC_050__k141_10972_20, TRUNC_050__k141_10972_21, TRUNC_050__k141_20443_144, TRUNC_050__k141_10972_22